Cardiolipin Biosynthesis CL(18:0/18:1(9Z)/18:0/16:0) (SMP0212510)

Organism: Homo sapiens
Category: Metabolite Pathway / Metabolic

Description:
Cardiolipin (CL) is an important component of the inner mitochondrial membrane where it constitutes about 20% of the total lipid composition. It is essential for the optimal function of numerous enzymes that are involved in mitochondrial energy metabolism (Wikipedia). Cardiolipin biosynthesis occurs mainly in the mitochondria, but there also exists an alternative synthesis route for CDP-diacylglycerol that takes place in the endoplasmic reticulum. This second route may supplement this pathway. All membrane-localized enzymes are coloured dark green in the image. First, dihydroxyacetone phosphate (or glycerone phosphate) from glycolysis is used by the cytosolic enzyme glycerol-3-phosphate dehydrogenase [NAD(+)] to synthesize sn-glycerol 3-phosphate. Second, the mitochondrial outer membrane enzyme glycerol-3-phosphate acyltransferase esterifies an acyl-group to the sn-1 position of sn-glycerol 3-phosphate to form 1-acyl-sn-glycerol 3-phosphate (lysophosphatidic acid or LPA). Third, the enzyme 1-acyl-sn-glycerol-3-phosphate acyltransferase converts LPA into phosphatidic acid (PA or 1,2-diacyl-sn-glycerol 3-phosphate) by esterifying an acyl-group to the sn-2 position of the glycerol backbone. PA is then transferred to the inner mitochondrial membrane to continue cardiolipin synthesis. Fourth, magnesium-dependent phosphatidate cytidylyltransferase catalyzes the conversion of PA into CDP-diacylglycerol. Fifth, CDP-diacylglycerol--glycerol-3-phosphate 3-phosphatidyltransferase synthesizes phosphatidylglycerophosphate (PGP). Sixth, phosphatidylglycerophosphatase and protein-tyrosine phosphatase dephosphorylates PGP to form phosphatidylglycerol (PG). Last, cardiolipin synthase catalyzes the synthesis of cardiolipin by transferring a phosphatidyl group from a second CDP-diacylglycerol to PG. It requires a divalent metal cation cofactor.

Reactions among these elements:
1. Dihydroxyacetone phosphate + NADH => Glycerol 3-phosphate + NAD; enzyme: Glycerol-3-phosphate dehydrogenase [NAD(+)], cytoplasmic (GPD1)
2. LysoPA(18:0/0:0) + Oleoyl-CoA => PA(18:0/18:1(9Z)) + Coenzyme A; enzyme: 1-Acyl-sn-glycerol-3-phosphate acyltransferase epsilon (AGPAT5)
3. Cytidine triphosphate + PA(18:0/18:1(9Z)) => Pyrophosphate + CDP-DG(18:0/18:1(9Z)); enzyme: Phosphatidate cytidylyltransferase 2 (CDS2)
4. CDP-DG(18:0/18:1(9Z)) + Glycerol 3-phosphate => PGP(18:0/18:1(9Z)) + Cytidine monophosphate; enzyme: CDP-diacylglycerol--glycerol-3-phosphate 3-phosphatidyltransferase, mitochondrial (PGS1)

Proteins:
Glycerol-3-phosphate dehydrogenase [NAD(+)], cytoplasmic (GPD1, P21695); 1-Acyl-sn-glycerol-3-phosphate acyltransferase epsilon (AGPAT5, Q9NUQ2); Phosphatidate cytidylyltransferase 2 (CDS2, O95674); CDP-diacylglycerol--glycerol-3-phosphate 3-phosphatidyltransferase, mitochondrial (PGS1, Q32NB8); Phosphatidylglycerophosphatase and protein-tyrosine phosphatase 1 (PTPMT1, Q8WUK0); Cardiolipin synthase (CRLS1, Q9UJA2); Glycerol-3-phosphate acyltransferase

Genes in the diagram:
GPAM

Metabolites:
CDP-DG(18:0/16:0); CDP-DG(18:0/18:1(9Z)); Coenzyme A; Cytidine monophosphate; Cytidine triphosphate; Dihydroxyacetone phosphate; Glycerol 3-phosphate; Heptadecanoyl-CoA; Hydrogen Ion; LysoPA(18:0/0:0); NAD; NADH; Oleoyl-CoA; PA(18:0/18:1(9Z)); PG(16:0/16:0); PGP(18:0/18:1(9Z)); Phosphate; Pyrophosphate; Water

References:
PMID 16678169, PMID 21173190, PMID 22409430, PMID 16460752, PMID 24549054, PMID 7772607, PMID 14702039, PMID 17974005